One subsystem of The Consensus Genome-Scale Metabolic Model of Yeast (vttresearch/Comp2GPR), a genome-scale metabolic model of Saccharomyces cerevisiae S288C: 268 reactions and 102 genes (part 8 of 11).

reaction | equation | compartment | EC | gene rule | PMID
L-alanyl-L-glutamate transport in via proton symport | H+ [extracellular] + Ala-Glu [extracellular] <=> H+ [cytoplasm] + Ala-Glu [cytoplasm] | several | - | (COX9 and COX3 and COX12 and COX13 and COX2 and COX1 and COX4) or (QCR10 and COX3 and COX2) or (COX3 and COX12 and COX2 and COX6 and COX1) or (COX9 and COX3 and COX12 and COX2 and COX8) or (COX9 and COX3 and COX12 and COX2 and COX7) or (COX5A and COX9 and COX3 and COX12 and COX2) or (DHH1 and COX3) or (SSL2 and RAD3 and COX3 and COX7) or (MCM6 and COX7 and MCM2) or (MCM7 and COX7 and MCM2) or (DHR2 and FAL1) or (RVB1 and RVB2 and SWR1) or (INO80 and RVB1) or (COX7 and MCM3 and MCM2) or (SSL2 and QCR10 and RAD3) or (DBP5 and RAD3) or (BRR2 and PRP28) or (COX6 and COX9 and COX12) or (COX1 and ATP2) or (LHS1 and KAR2) or (COX7 and MCM5) or (COX6 and AFG2 and COX12) or (MCM4 and COX7) or YND1 or YCF1 or DED1 or DBP3 or PCA1 or ENA1 or CHL1 or FUN30 or DBP8 or YRF1-3 or DBP1 or HAS1 or YLR419W or AQY3 or STE6 or YIL177C or YRF1-2 or YLL066C or PRP22 or ROK1 or STH1 or SPB4 or VMA1 or SPF1 or SKI2 or YRF1-5 or PMA1 or PMA2 or PRP43 or SSB1 or DRS1 or CDC48 or RAD26 or YJL225C or YRF1-4 or YPR204W or CCC2 or DNA2 or ECM32 or RAD54 or YRF1-7 or PMR1 or HCA4 or YBT1 or RRM3 or YPK9 or YLL067C or PIF1 or TIF1 or ENA5 or YRF1-1 or SLH1 or TIF2 or DBP10 or SSB2 or YEL077C or SUV3 or YRF1-8 or YML133C or SGS1 or SUB2 or DBP6 or RRP3 or DBP2 or HCS1 or YRF1-6 or MSS116 or ECM16 | -
L-Cysteate transport via proton symport | H+ [extracellular] + L-cysteate [extracellular] <=> H+ [cytoplasm] + L-cysteate [cytoplasm] | several | - | (COX9 and COX3 and COX12 and COX13 and COX2 and COX1 and COX4) or (QCR10 and COX3 and COX2) or (COX3 and COX12 and COX2 and COX6 and COX1) or (COX9 and COX3 and COX12 and COX2 and COX8) or (COX9 and COX3 and COX12 and COX2 and COX7) or (COX5A and COX9 and COX3 and COX12 and COX2) or (DHH1 and COX3) or (SSL2 and RAD3 and COX3 and COX7) or (MCM6 and COX7 and MCM2) or (MCM7 and COX7 and MCM2) or (DHR2 and FAL1) or (RVB1 and RVB2 and SWR1) or (INO80 and RVB1) or (COX7 and MCM3 and MCM2) or (SSL2 and QCR10 and RAD3) or (DBP5 and RAD3) or (BRR2 and PRP28) or (COX6 and COX9 and COX12) or (COX1 and ATP2) or (LHS1 and KAR2) or (COX7 and MCM5) or (COX6 and AFG2 and COX12) or (MCM4 and COX7) or YND1 or YCF1 or DED1 or DBP3 or PCA1 or ENA1 or CHL1 or FUN30 or DBP8 or YRF1-3 or DBP1 or HAS1 or YLR419W or AQY3 or STE6 or YIL177C or YRF1-2 or YLL066C or PRP22 or ROK1 or STH1 or SPB4 or VMA1 or SPF1 or SKI2 or YRF1-5 or PMA1 or PMA2 or PRP43 or SSB1 or DRS1 or CDC48 or RAD26 or YJL225C or YRF1-4 or YPR204W or CCC2 or DNA2 or ECM32 or RAD54 or YRF1-7 or PMR1 or HCA4 or YBT1 or RRM3 or YPK9 or YLL067C or PIF1 or TIF1 or ENA5 or YRF1-1 or SLH1 or TIF2 or DBP10 or SSB2 or YEL077C or SUV3 or YRF1-8 or YML133C or SGS1 or SUB2 or DBP6 or RRP3 or DBP2 or HCS1 or YRF1-6 or MSS116 or ECM16 | -
2-Hydroxyethanesulfonate transport via proton symport | H+ [extracellular] + 2-hydroxyethane-1-sulfonate [extracellular] <=> H+ [cytoplasm] + 2-hydroxyethane-1-sulfonate [cytoplasm] | several | - | (COX9 and COX3 and COX12 and COX13 and COX2 and COX1 and COX4) or (QCR10 and COX3 and COX2) or (COX3 and COX12 and COX2 and COX6 and COX1) or (COX9 and COX3 and COX12 and COX2 and COX8) or (COX9 and COX3 and COX12 and COX2 and COX7) or (COX5A and COX9 and COX3 and COX12 and COX2) or (DHH1 and COX3) or (SSL2 and RAD3 and COX3 and COX7) or (MCM6 and COX7 and MCM2) or (MCM7 and COX7 and MCM2) or (DHR2 and FAL1) or (RVB1 and RVB2 and SWR1) or (INO80 and RVB1) or (COX7 and MCM3 and MCM2) or (SSL2 and QCR10 and RAD3) or (DBP5 and RAD3) or (BRR2 and PRP28) or (COX6 and COX9 and COX12) or (COX1 and ATP2) or (LHS1 and KAR2) or (COX7 and MCM5) or (COX6 and AFG2 and COX12) or (MCM4 and COX7) or YND1 or YCF1 or DED1 or DBP3 or PCA1 or ENA1 or CHL1 or FUN30 or DBP8 or YRF1-3 or DBP1 or HAS1 or YLR419W or AQY3 or STE6 or YIL177C or YRF1-2 or YLL066C or PRP22 or ROK1 or STH1 or SPB4 or VMA1 or SPF1 or SKI2 or YRF1-5 or PMA1 or PMA2 or PRP43 or SSB1 or DRS1 or CDC48 or RAD26 or YJL225C or YRF1-4 or YPR204W or CCC2 or DNA2 or ECM32 or RAD54 or YRF1-7 or PMR1 or HCA4 or YBT1 or RRM3 or YPK9 or YLL067C or PIF1 or TIF1 or ENA5 or YRF1-1 or SLH1 or TIF2 or DBP10 or SSB2 or YEL077C or SUV3 or YRF1-8 or YML133C or SGS1 or SUB2 or DBP6 or RRP3 or DBP2 or HCS1 or YRF1-6 or MSS116 or ECM16 | -
3-Oxalomalate transport via proton symport | H+ [extracellular] + 3-oxalomalate(3-) [extracellular] <=> H+ [cytoplasm] + 3-oxalomalate(3-) [cytoplasm] | several | - | (COX9 and COX3 and COX12 and COX13 and COX2 and COX1 and COX4) or (QCR10 and COX3 and COX2) or (COX3 and COX12 and COX2 and COX6 and COX1) or (COX9 and COX3 and COX12 and COX2 and COX8) or (COX9 and COX3 and COX12 and COX2 and COX7) or (COX5A and COX9 and COX3 and COX12 and COX2) or (DHH1 and COX3) or (SSL2 and RAD3 and COX3 and COX7) or (MCM6 and COX7 and MCM2) or (MCM7 and COX7 and MCM2) or (DHR2 and FAL1) or (RVB1 and RVB2 and SWR1) or (INO80 and RVB1) or (COX7 and MCM3 and MCM2) or (SSL2 and QCR10 and RAD3) or (DBP5 and RAD3) or (BRR2 and PRP28) or (COX6 and COX9 and COX12) or (COX1 and ATP2) or (LHS1 and KAR2) or (COX7 and MCM5) or (COX6 and AFG2 and COX12) or (MCM4 and COX7) or YND1 or YCF1 or DED1 or DBP3 or PCA1 or ENA1 or CHL1 or FUN30 or DBP8 or YRF1-3 or DBP1 or HAS1 or YLR419W or AQY3 or STE6 or YIL177C or YRF1-2 or YLL066C or PRP22 or ROK1 or STH1 or SPB4 or VMA1 or SPF1 or SKI2 or YRF1-5 or PMA1 or PMA2 or PRP43 or SSB1 or DRS1 or CDC48 or RAD26 or YJL225C or YRF1-4 or YPR204W or CCC2 or DNA2 or ECM32 or RAD54 or YRF1-7 or PMR1 or HCA4 or YBT1 or RRM3 or YPK9 or YLL067C or PIF1 or TIF1 or ENA5 or YRF1-1 or SLH1 or TIF2 or DBP10 or SSB2 or YEL077C or SUV3 or YRF1-8 or YML133C or SGS1 or SUB2 or DBP6 or RRP3 or DBP2 or HCS1 or YRF1-6 or MSS116 or ECM16 | -
Gly-Gln transport via proton symport | H+ [extracellular] + Gly-Gln [extracellular] <=> H+ [cytoplasm] + Gly-Gln [cytoplasm] | several | - | (COX9 and COX3 and COX12 and COX13 and COX2 and COX1 and COX4) or (QCR10 and COX3 and COX2) or (COX3 and COX12 and COX2 and COX6 and COX1) or (COX9 and COX3 and COX12 and COX2 and COX8) or (COX9 and COX3 and COX12 and COX2 and COX7) or (COX5A and COX9 and COX3 and COX12 and COX2) or (DHH1 and COX3) or (SSL2 and RAD3 and COX3 and COX7) or (MCM6 and COX7 and MCM2) or (MCM7 and COX7 and MCM2) or (DHR2 and FAL1) or (RVB1 and RVB2 and SWR1) or (INO80 and RVB1) or (COX7 and MCM3 and MCM2) or (SSL2 and QCR10 and RAD3) or (DBP5 and RAD3) or (BRR2 and PRP28) or (COX6 and COX9 and COX12) or (COX1 and ATP2) or (LHS1 and KAR2) or (COX7 and MCM5) or (COX6 and AFG2 and COX12) or (MCM4 and COX7) or YND1 or YCF1 or DED1 or DBP3 or PCA1 or ENA1 or CHL1 or FUN30 or DBP8 or YRF1-3 or DBP1 or HAS1 or YLR419W or AQY3 or STE6 or YIL177C or YRF1-2 or YLL066C or PRP22 or ROK1 or STH1 or SPB4 or VMA1 or SPF1 or SKI2 or YRF1-5 or PMA1 or PMA2 or PRP43 or SSB1 or DRS1 or CDC48 or RAD26 or YJL225C or YRF1-4 or YPR204W or CCC2 or DNA2 or ECM32 or RAD54 or YRF1-7 or PMR1 or HCA4 or YBT1 or RRM3 or YPK9 or YLL067C or PIF1 or TIF1 or ENA5 or YRF1-1 or SLH1 or TIF2 or DBP10 or SSB2 or YEL077C or SUV3 or YRF1-8 or YML133C or SGS1 or SUB2 or DBP6 or RRP3 or DBP2 or HCS1 or YRF1-6 or MSS116 or ECM16 | -
N-Acetylmethionine transport via proton symport | H+ [extracellular] + N(alpha)-acetyl-L-methionine [extracellular] <=> H+ [cytoplasm] + N(alpha)-acetyl-L-methionine [cytoplasm] | several | - | (COX9 and COX3 and COX12 and COX13 and COX2 and COX1 and COX4) or (QCR10 and COX3 and COX2) or (COX3 and COX12 and COX2 and COX6 and COX1) or (COX9 and COX3 and COX12 and COX2 and COX8) or (COX9 and COX3 and COX12 and COX2 and COX7) or (COX5A and COX9 and COX3 and COX12 and COX2) or (DHH1 and COX3) or (SSL2 and RAD3 and COX3 and COX7) or (MCM6 and COX7 and MCM2) or (MCM7 and COX7 and MCM2) or (DHR2 and FAL1) or (RVB1 and RVB2 and SWR1) or (INO80 and RVB1) or (COX7 and MCM3 and MCM2) or (SSL2 and QCR10 and RAD3) or (DBP5 and RAD3) or (BRR2 and PRP28) or (COX6 and COX9 and COX12) or (COX1 and ATP2) or (LHS1 and KAR2) or (COX7 and MCM5) or (COX6 and AFG2 and COX12) or (MCM4 and COX7) or YND1 or YCF1 or DED1 or DBP3 or PCA1 or ENA1 or CHL1 or FUN30 or DBP8 or YRF1-3 or DBP1 or HAS1 or YLR419W or AQY3 or STE6 or YIL177C or YRF1-2 or YLL066C or PRP22 or ROK1 or STH1 or SPB4 or VMA1 or SPF1 or SKI2 or YRF1-5 or PMA1 or PMA2 or PRP43 or SSB1 or DRS1 or CDC48 or RAD26 or YJL225C or YRF1-4 or YPR204W or CCC2 or DNA2 or ECM32 or RAD54 or YRF1-7 or PMR1 or HCA4 or YBT1 or RRM3 or YPK9 or YLL067C or PIF1 or TIF1 or ENA5 or YRF1-1 or SLH1 or TIF2 or DBP10 or SSB2 or YEL077C or SUV3 or YRF1-8 or YML133C or SGS1 or SUB2 or DBP6 or RRP3 or DBP2 or HCS1 or YRF1-6 or MSS116 or ECM16 | -
Phosphotyrosine transport via proton symport | H+ [extracellular] + O(4)-phospho-L-tyrosine [extracellular] <=> H+ [cytoplasm] + O(4)-phospho-L-tyrosine [cytoplasm] | several | - | (COX9 and COX3 and COX12 and COX13 and COX2 and COX1 and COX4) or (QCR10 and COX3 and COX2) or (COX3 and COX12 and COX2 and COX6 and COX1) or (COX9 and COX3 and COX12 and COX2 and COX8) or (COX9 and COX3 and COX12 and COX2 and COX7) or (COX5A and COX9 and COX3 and COX12 and COX2) or (DHH1 and COX3) or (SSL2 and RAD3 and COX3 and COX7) or (MCM6 and COX7 and MCM2) or (MCM7 and COX7 and MCM2) or (DHR2 and FAL1) or (RVB1 and RVB2 and SWR1) or (INO80 and RVB1) or (COX7 and MCM3 and MCM2) or (SSL2 and QCR10 and RAD3) or (DBP5 and RAD3) or (BRR2 and PRP28) or (COX6 and COX9 and COX12) or (COX1 and ATP2) or (LHS1 and KAR2) or (COX7 and MCM5) or (COX6 and AFG2 and COX12) or (MCM4 and COX7) or YND1 or YCF1 or DED1 or DBP3 or PCA1 or ENA1 or CHL1 or FUN30 or DBP8 or YRF1-3 or DBP1 or HAS1 or YLR419W or AQY3 or STE6 or YIL177C or YRF1-2 or YLL066C or PRP22 or ROK1 or STH1 or SPB4 or VMA1 or SPF1 or SKI2 or YRF1-5 or PMA1 or PMA2 or PRP43 or SSB1 or DRS1 or CDC48 or RAD26 or YJL225C or YRF1-4 or YPR204W or CCC2 or DNA2 or ECM32 or RAD54 or YRF1-7 or PMR1 or HCA4 or YBT1 or RRM3 or YPK9 or YLL067C or PIF1 or TIF1 or ENA5 or YRF1-1 or SLH1 or TIF2 or DBP10 or SSB2 or YEL077C or SUV3 or YRF1-8 or YML133C or SGS1 or SUB2 or DBP6 or RRP3 or DBP2 or HCS1 or YRF1-6 or MSS116 or ECM16 | -
Ala-His transport via proton symport | H+ [extracellular] + Ala-His [extracellular] <=> H+ [cytoplasm] + Ala-His [cytoplasm] | several | - | (COX9 and COX3 and COX12 and COX13 and COX2 and COX1 and COX4) or (QCR10 and COX3 and COX2) or (COX3 and COX12 and COX2 and COX6 and COX1) or (COX9 and COX3 and COX12 and COX2 and COX8) or (COX9 and COX3 and COX12 and COX2 and COX7) or (COX5A and COX9 and COX3 and COX12 and COX2) or (DHH1 and COX3) or (SSL2 and RAD3 and COX3 and COX7) or (MCM6 and COX7 and MCM2) or (MCM7 and COX7 and MCM2) or (DHR2 and FAL1) or (RVB1 and RVB2 and SWR1) or (INO80 and RVB1) or (COX7 and MCM3 and MCM2) or (SSL2 and QCR10 and RAD3) or (DBP5 and RAD3) or (BRR2 and PRP28) or (COX6 and COX9 and COX12) or (COX1 and ATP2) or (LHS1 and KAR2) or (COX7 and MCM5) or (COX6 and AFG2 and COX12) or (MCM4 and COX7) or YND1 or YCF1 or DED1 or DBP3 or PCA1 or ENA1 or CHL1 or FUN30 or DBP8 or YRF1-3 or DBP1 or HAS1 or YLR419W or AQY3 or STE6 or YIL177C or YRF1-2 or YLL066C or PRP22 or ROK1 or STH1 or SPB4 or VMA1 or SPF1 or SKI2 or YRF1-5 or PMA1 or PMA2 or PRP43 or SSB1 or DRS1 or CDC48 or RAD26 or YJL225C or YRF1-4 or YPR204W or CCC2 or DNA2 or ECM32 or RAD54 or YRF1-7 or PMR1 or HCA4 or YBT1 or RRM3 or YPK9 or YLL067C or PIF1 or TIF1 or ENA5 or YRF1-1 or SLH1 or TIF2 or DBP10 or SSB2 or YEL077C or SUV3 or YRF1-8 or YML133C or SGS1 or SUB2 or DBP6 or RRP3 or DBP2 or HCS1 or YRF1-6 or MSS116 or ECM16 | -
thymidine 3-monophosphate transport | thymidine 3'-monophosphate [extracellular] <=> thymidine 3'-monophosphate [cytoplasm] | several | - | (COX9 and COX3 and COX12 and COX13 and COX2 and COX1 and COX4) or (QCR10 and COX3 and COX2) or (COX3 and COX12 and COX2 and COX6 and COX1) or (COX9 and COX3 and COX12 and COX2 and COX8) or (COX9 and COX3 and COX12 and COX2 and COX7) or (COX5A and COX9 and COX3 and COX12 and COX2) or (DHH1 and COX3) or (SSL2 and RAD3 and COX3 and COX7) or (MCM6 and COX7 and MCM2) or (MCM7 and COX7 and MCM2) or (DHR2 and FAL1) or (RVB1 and RVB2 and SWR1) or (INO80 and RVB1) or (COX7 and MCM3 and MCM2) or (SSL2 and QCR10 and RAD3) or (DBP5 and RAD3) or (BRR2 and PRP28) or (COX6 and COX9 and COX12) or (COX1 and ATP2) or (LHS1 and KAR2) or (COX7 and MCM5) or (COX6 and AFG2 and COX12) or (MCM4 and COX7) or YND1 or YCF1 or DED1 or DBP3 or PCA1 or ENA1 or CHL1 or FUN30 or DBP8 or YRF1-3 or DBP1 or HAS1 or YLR419W or AQY3 or STE6 or YIL177C or YRF1-2 or YLL066C or PRP22 or ROK1 or STH1 or SPB4 or VMA1 or SPF1 or SKI2 or YRF1-5 or PMA1 or PMA2 or PRP43 or SSB1 or DRS1 or CDC48 or RAD26 or YJL225C or YRF1-4 or YPR204W or CCC2 or DNA2 or ECM32 or RAD54 or YRF1-7 or PMR1 or HCA4 or YBT1 or RRM3 or YPK9 or YLL067C or PIF1 or TIF1 or ENA5 or YRF1-1 or SLH1 or TIF2 or DBP10 or SSB2 or YEL077C or SUV3 or YRF1-8 or YML133C or SGS1 or SUB2 or DBP6 or RRP3 or DBP2 or HCS1 or YRF1-6 or MSS116 or ECM16 | -
thymidine 5-monophosphate transport | thymidine 5'-monophosphate [extracellular] <=> thymidine 5'-monophosphate [cytoplasm] | several | - | (COX9 and COX3 and COX12 and COX13 and COX2 and COX1 and COX4) or (QCR10 and COX3 and COX2) or (COX3 and COX12 and COX2 and COX6 and COX1) or (COX9 and COX3 and COX12 and COX2 and COX8) or (COX9 and COX3 and COX12 and COX2 and COX7) or (COX5A and COX9 and COX3 and COX12 and COX2) or (DHH1 and COX3) or (SSL2 and RAD3 and COX3 and COX7) or (MCM6 and COX7 and MCM2) or (MCM7 and COX7 and MCM2) or (DHR2 and FAL1) or (RVB1 and RVB2 and SWR1) or (INO80 and RVB1) or (COX7 and MCM3 and MCM2) or (SSL2 and QCR10 and RAD3) or (DBP5 and RAD3) or (BRR2 and PRP28) or (COX6 and COX9 and COX12) or (COX1 and ATP2) or (LHS1 and KAR2) or (COX7 and MCM5) or (COX6 and AFG2 and COX12) or (MCM4 and COX7) or YND1 or YCF1 or DED1 or DBP3 or PCA1 or ENA1 or CHL1 or FUN30 or DBP8 or YRF1-3 or DBP1 or HAS1 or YLR419W or AQY3 or STE6 or YIL177C or YRF1-2 or YLL066C or PRP22 or ROK1 or STH1 or SPB4 or VMA1 or SPF1 or SKI2 or YRF1-5 or PMA1 or PMA2 or PRP43 or SSB1 or DRS1 or CDC48 or RAD26 or YJL225C or YRF1-4 or YPR204W or CCC2 or DNA2 or ECM32 or RAD54 or YRF1-7 or PMR1 or HCA4 or YBT1 or RRM3 or YPK9 or YLL067C or PIF1 or TIF1 or ENA5 or YRF1-1 or SLH1 or TIF2 or DBP10 or SSB2 or YEL077C or SUV3 or YRF1-8 or YML133C or SGS1 or SUB2 or DBP6 or RRP3 or DBP2 or HCS1 or YRF1-6 or MSS116 or ECM16 | -
Gly-Glu transport via proton symport (extracellular to cytosol) | H+ [extracellular] + Gly-Glu [extracellular] <=> H+ [cytoplasm] + Gly-Glu [cytoplasm] | several | - | (COX9 and COX3 and COX12 and COX13 and COX2 and COX1 and COX4) or (QCR10 and COX3 and COX2) or (COX3 and COX12 and COX2 and COX6 and COX1) or (COX9 and COX3 and COX12 and COX2 and COX8) or (COX9 and COX3 and COX12 and COX2 and COX7) or (COX5A and COX9 and COX3 and COX12 and COX2) or (DHH1 and COX3) or (SSL2 and RAD3 and COX3 and COX7) or (MCM6 and COX7 and MCM2) or (MCM7 and COX7 and MCM2) or (DHR2 and FAL1) or (RVB1 and RVB2 and SWR1) or (INO80 and RVB1) or (COX7 and MCM3 and MCM2) or (SSL2 and QCR10 and RAD3) or (DBP5 and RAD3) or (BRR2 and PRP28) or (COX6 and COX9 and COX12) or (COX1 and ATP2) or (LHS1 and KAR2) or (COX7 and MCM5) or (COX6 and AFG2 and COX12) or (MCM4 and COX7) or YND1 or YCF1 or DED1 or DBP3 or PCA1 or ENA1 or CHL1 or FUN30 or DBP8 or YRF1-3 or DBP1 or HAS1 or YLR419W or AQY3 or STE6 or YIL177C or YRF1-2 or YLL066C or PRP22 or ROK1 or STH1 or SPB4 or VMA1 or SPF1 or SKI2 or YRF1-5 or PMA1 or PMA2 or PRP43 or SSB1 or DRS1 or CDC48 or RAD26 or YJL225C or YRF1-4 or YPR204W or CCC2 or DNA2 or ECM32 or RAD54 or YRF1-7 or PMR1 or HCA4 or YBT1 or RRM3 or YPK9 or YLL067C or PIF1 or TIF1 or ENA5 or YRF1-1 or SLH1 or TIF2 or DBP10 or SSB2 or YEL077C or SUV3 or YRF1-8 or YML133C or SGS1 or SUB2 or DBP6 or RRP3 or DBP2 or HCS1 or YRF1-6 or MSS116 or ECM16 | -
23cGMP transport via diffusion (extracellular to periplasm) | 2',3'-cyclic GMP [extracellular] <=> 2',3'-cyclic GMP [cytoplasm] | several | - | (COX9 and COX3 and COX12 and COX13 and COX2 and COX1 and COX4) or (QCR10 and COX3 and COX2) or (COX3 and COX12 and COX2 and COX6 and COX1) or (COX9 and COX3 and COX12 and COX2 and COX8) or (COX9 and COX3 and COX12 and COX2 and COX7) or (COX5A and COX9 and COX3 and COX12 and COX2) or (DHH1 and COX3) or (SSL2 and RAD3 and COX3 and COX7) or (MCM6 and COX7 and MCM2) or (MCM7 and COX7 and MCM2) or (DHR2 and FAL1) or (RVB1 and RVB2 and SWR1) or (INO80 and RVB1) or (COX7 and MCM3 and MCM2) or (SSL2 and QCR10 and RAD3) or (DBP5 and RAD3) or (BRR2 and PRP28) or (COX6 and COX9 and COX12) or (COX1 and ATP2) or (LHS1 and KAR2) or (COX7 and MCM5) or (COX6 and AFG2 and COX12) or (MCM4 and COX7) or YND1 or YCF1 or DED1 or DBP3 or PCA1 or ENA1 or CHL1 or FUN30 or DBP8 or YRF1-3 or DBP1 or HAS1 or YLR419W or AQY3 or STE6 or YIL177C or YRF1-2 or YLL066C or PRP22 or ROK1 or STH1 or SPB4 or VMA1 or SPF1 or SKI2 or YRF1-5 or PMA1 or PMA2 or PRP43 or SSB1 or DRS1 or CDC48 or RAD26 or YJL225C or YRF1-4 or YPR204W or CCC2 or DNA2 or ECM32 or RAD54 or YRF1-7 or PMR1 or HCA4 or YBT1 or RRM3 or YPK9 or YLL067C or PIF1 or TIF1 or ENA5 or YRF1-1 or SLH1 or TIF2 or DBP10 or SSB2 or YEL077C or SUV3 or YRF1-8 or YML133C or SGS1 or SUB2 or DBP6 or RRP3 or DBP2 or HCS1 or YRF1-6 or MSS116 or ECM16 | -
D-Glycerate 2-phosphate transport in/out via proton symport | H+ [extracellular] + 2-phospho-D-glyceric acid [extracellular] <=> 2-phospho-D-glyceric acid [cytoplasm] + H+ [cytoplasm] | several | - | (COX9 and COX3 and COX12 and COX13 and COX2 and COX1 and COX4) or (QCR10 and COX3 and COX2) or (COX3 and COX12 and COX2 and COX6 and COX1) or (COX9 and COX3 and COX12 and COX2 and COX8) or (COX9 and COX3 and COX12 and COX2 and COX7) or (COX5A and COX9 and COX3 and COX12 and COX2) or (DHH1 and COX3) or (SSL2 and RAD3 and COX3 and COX7) or (MCM6 and COX7 and MCM2) or (MCM7 and COX7 and MCM2) or (DHR2 and FAL1) or (RVB1 and RVB2 and SWR1) or (INO80 and RVB1) or (COX7 and MCM3 and MCM2) or (SSL2 and QCR10 and RAD3) or (DBP5 and RAD3) or (BRR2 and PRP28) or (COX6 and COX9 and COX12) or (COX1 and ATP2) or (LHS1 and KAR2) or (COX7 and MCM5) or (COX6 and AFG2 and COX12) or (MCM4 and COX7) or YND1 or YCF1 or DED1 or DBP3 or PCA1 or ENA1 or CHL1 or FUN30 or DBP8 or YRF1-3 or DBP1 or HAS1 or YLR419W or AQY3 or STE6 or YIL177C or YRF1-2 or YLL066C or PRP22 or ROK1 or STH1 or SPB4 or VMA1 or SPF1 or SKI2 or YRF1-5 or PMA1 or PMA2 or PRP43 or SSB1 or DRS1 or CDC48 or RAD26 or YJL225C or YRF1-4 or YPR204W or CCC2 or DNA2 or ECM32 or RAD54 or YRF1-7 or PMR1 or HCA4 or YBT1 or RRM3 or YPK9 or YLL067C or PIF1 or TIF1 or ENA5 or YRF1-1 or SLH1 or TIF2 or DBP10 or SSB2 or YEL077C or SUV3 or YRF1-8 or YML133C or SGS1 or SUB2 or DBP6 or RRP3 or DBP2 or HCS1 or YRF1-6 or MSS116 or ECM16 | -
3-Phospho-D-glycerate transport in/out via proton symport | H+ [extracellular] + 3-phosphonato-D-glycerate(3-) [extracellular] <=> 3-phosphonato-D-glycerate(3-) [cytoplasm] + H+ [cytoplasm] | several | - | (COX9 and COX3 and COX12 and COX13 and COX2 and COX1 and COX4) or (QCR10 and COX3 and COX2) or (COX3 and COX12 and COX2 and COX6 and COX1) or (COX9 and COX3 and COX12 and COX2 and COX8) or (COX9 and COX3 and COX12 and COX2 and COX7) or (COX5A and COX9 and COX3 and COX12 and COX2) or (DHH1 and COX3) or (SSL2 and RAD3 and COX3 and COX7) or (MCM6 and COX7 and MCM2) or (MCM7 and COX7 and MCM2) or (DHR2 and FAL1) or (RVB1 and RVB2 and SWR1) or (INO80 and RVB1) or (COX7 and MCM3 and MCM2) or (SSL2 and QCR10 and RAD3) or (DBP5 and RAD3) or (BRR2 and PRP28) or (COX6 and COX9 and COX12) or (COX1 and ATP2) or (LHS1 and KAR2) or (COX7 and MCM5) or (COX6 and AFG2 and COX12) or (MCM4 and COX7) or YND1 or YCF1 or DED1 or DBP3 or PCA1 or ENA1 or CHL1 or FUN30 or DBP8 or YRF1-3 or DBP1 or HAS1 or YLR419W or AQY3 or STE6 or YIL177C or YRF1-2 or YLL066C or PRP22 or ROK1 or STH1 or SPB4 or VMA1 or SPF1 or SKI2 or YRF1-5 or PMA1 or PMA2 or PRP43 or SSB1 or DRS1 or CDC48 or RAD26 or YJL225C or YRF1-4 or YPR204W or CCC2 or DNA2 or ECM32 or RAD54 or YRF1-7 or PMR1 or HCA4 or YBT1 or RRM3 or YPK9 or YLL067C or PIF1 or TIF1 or ENA5 or YRF1-1 or SLH1 or TIF2 or DBP10 or SSB2 or YEL077C or SUV3 or YRF1-8 or YML133C or SGS1 or SUB2 or DBP6 or RRP3 or DBP2 or HCS1 or YRF1-6 or MSS116 or ECM16 | -
D-glucose 1-phosphate transport via diffusion | D-glucose 1-phosphate [extracellular] <=> D-glucose 1-phosphate [cytoplasm] | several | - | (COX9 and COX3 and COX12 and COX13 and COX2 and COX1 and COX4) or (QCR10 and COX3 and COX2) or (COX3 and COX12 and COX2 and COX6 and COX1) or (COX9 and COX3 and COX12 and COX2 and COX8) or (COX9 and COX3 and COX12 and COX2 and COX7) or (COX5A and COX9 and COX3 and COX12 and COX2) or (DHH1 and COX3) or (SSL2 and RAD3 and COX3 and COX7) or (MCM6 and COX7 and MCM2) or (MCM7 and COX7 and MCM2) or (DHR2 and FAL1) or (RVB1 and RVB2 and SWR1) or (INO80 and RVB1) or (COX7 and MCM3 and MCM2) or (SSL2 and QCR10 and RAD3) or (DBP5 and RAD3) or (BRR2 and PRP28) or (COX6 and COX9 and COX12) or (COX1 and ATP2) or (LHS1 and KAR2) or (COX7 and MCM5) or (COX6 and AFG2 and COX12) or (MCM4 and COX7) or YND1 or YCF1 or DED1 or DBP3 or PCA1 or ENA1 or CHL1 or FUN30 or DBP8 or YRF1-3 or DBP1 or HAS1 or YLR419W or AQY3 or STE6 or YIL177C or YRF1-2 or YLL066C or PRP22 or ROK1 or STH1 or SPB4 or VMA1 or SPF1 or SKI2 or YRF1-5 or PMA1 or PMA2 or PRP43 or SSB1 or DRS1 or CDC48 or RAD26 or YJL225C or YRF1-4 or YPR204W or CCC2 or DNA2 or ECM32 or RAD54 or YRF1-7 or PMR1 or HCA4 or YBT1 or RRM3 or YPK9 or YLL067C or PIF1 or TIF1 or ENA5 or YRF1-1 or SLH1 or TIF2 or DBP10 or SSB2 or YEL077C or SUV3 or YRF1-8 or YML133C or SGS1 or SUB2 or DBP6 or RRP3 or DBP2 or HCS1 or YRF1-6 or MSS116 or ECM16 | -
carbamoyl phosphate nuclear transport via diffusion | carbamoyl phosphate [extracellular] <=> carbamoyl phosphate [cytoplasm] | several | - | (COX9 and COX3 and COX12 and COX13 and COX2 and COX1 and COX4) or (QCR10 and COX3 and COX2) or (COX3 and COX12 and COX2 and COX6 and COX1) or (COX9 and COX3 and COX12 and COX2 and COX8) or (COX9 and COX3 and COX12 and COX2 and COX7) or (COX5A and COX9 and COX3 and COX12 and COX2) or (DHH1 and COX3) or (SSL2 and RAD3 and COX3 and COX7) or (MCM6 and COX7 and MCM2) or (MCM7 and COX7 and MCM2) or (DHR2 and FAL1) or (RVB1 and RVB2 and SWR1) or (INO80 and RVB1) or (COX7 and MCM3 and MCM2) or (SSL2 and QCR10 and RAD3) or (DBP5 and RAD3) or (BRR2 and PRP28) or (COX6 and COX9 and COX12) or (COX1 and ATP2) or (LHS1 and KAR2) or (COX7 and MCM5) or (COX6 and AFG2 and COX12) or (MCM4 and COX7) or YND1 or YCF1 or DED1 or DBP3 or PCA1 or ENA1 or CHL1 or FUN30 or DBP8 or YRF1-3 or DBP1 or HAS1 or YLR419W or AQY3 or STE6 or YIL177C or YRF1-2 or YLL066C or PRP22 or ROK1 or STH1 or SPB4 or VMA1 or SPF1 or SKI2 or YRF1-5 or PMA1 or PMA2 or PRP43 or SSB1 or DRS1 or CDC48 or RAD26 or YJL225C or YRF1-4 or YPR204W or CCC2 or DNA2 or ECM32 or RAD54 or YRF1-7 or PMR1 or HCA4 or YBT1 or RRM3 or YPK9 or YLL067C or PIF1 or TIF1 or ENA5 or YRF1-1 or SLH1 or TIF2 or DBP10 or SSB2 or YEL077C or SUV3 or YRF1-8 or YML133C or SGS1 or SUB2 or DBP6 or RRP3 or DBP2 or HCS1 or YRF1-6 or MSS116 or ECM16 | -
Met-Ala transport via proton symport (extracellular to cytosol) | H+ [extracellular] + Met-Ala [extracellular] <=> H+ [cytoplasm] + Met-Ala [cytoplasm] | several | - | (COX9 and COX3 and COX12 and COX13 and COX2 and COX1 and COX4) or (QCR10 and COX3 and COX2) or (COX3 and COX12 and COX2 and COX6 and COX1) or (COX9 and COX3 and COX12 and COX2 and COX8) or (COX9 and COX3 and COX12 and COX2 and COX7) or (COX5A and COX9 and COX3 and COX12 and COX2) or (DHH1 and COX3) or (SSL2 and RAD3 and COX3 and COX7) or (MCM6 and COX7 and MCM2) or (MCM7 and COX7 and MCM2) or (DHR2 and FAL1) or (RVB1 and RVB2 and SWR1) or (INO80 and RVB1) or (COX7 and MCM3 and MCM2) or (SSL2 and QCR10 and RAD3) or (DBP5 and RAD3) or (BRR2 and PRP28) or (COX6 and COX9 and COX12) or (COX1 and ATP2) or (LHS1 and KAR2) or (COX7 and MCM5) or (COX6 and AFG2 and COX12) or (MCM4 and COX7) or YND1 or YCF1 or DED1 or DBP3 or PCA1 or ENA1 or CHL1 or FUN30 or DBP8 or YRF1-3 or DBP1 or HAS1 or YLR419W or AQY3 or STE6 or YIL177C or YRF1-2 or YLL066C or PRP22 or ROK1 or STH1 or SPB4 or VMA1 or SPF1 or SKI2 or YRF1-5 or PMA1 or PMA2 or PRP43 or SSB1 or DRS1 or CDC48 or RAD26 or YJL225C or YRF1-4 or YPR204W or CCC2 or DNA2 or ECM32 or RAD54 or YRF1-7 or PMR1 or HCA4 or YBT1 or RRM3 or YPK9 or YLL067C or PIF1 or TIF1 or ENA5 or YRF1-1 or SLH1 or TIF2 or DBP10 or SSB2 or YEL077C or SUV3 or YRF1-8 or YML133C or SGS1 or SUB2 or DBP6 or RRP3 or DBP2 or HCS1 or YRF1-6 or MSS116 or ECM16 | -
O-Phospho-L-serine transport in via proton symport | H+ [extracellular] + 3-phospho-serine [extracellular] <=> 3-phospho-serine [cytoplasm] + H+ [cytoplasm] | several | - | (COX9 and COX3 and COX12 and COX13 and COX2 and COX1 and COX4) or (QCR10 and COX3 and COX2) or (COX3 and COX12 and COX2 and COX6 and COX1) or (COX9 and COX3 and COX12 and COX2 and COX8) or (COX9 and COX3 and COX12 and COX2 and COX7) or (COX5A and COX9 and COX3 and COX12 and COX2) or (DHH1 and COX3) or (SSL2 and RAD3 and COX3 and COX7) or (MCM6 and COX7 and MCM2) or (MCM7 and COX7 and MCM2) or (DHR2 and FAL1) or (RVB1 and RVB2 and SWR1) or (INO80 and RVB1) or (COX7 and MCM3 and MCM2) or (SSL2 and QCR10 and RAD3) or (DBP5 and RAD3) or (BRR2 and PRP28) or (COX6 and COX9 and COX12) or (COX1 and ATP2) or (LHS1 and KAR2) or (COX7 and MCM5) or (COX6 and AFG2 and COX12) or (MCM4 and COX7) or YND1 or YCF1 or DED1 or DBP3 or PCA1 or ENA1 or CHL1 or FUN30 or DBP8 or YRF1-3 or DBP1 or HAS1 or YLR419W or AQY3 or STE6 or YIL177C or YRF1-2 or YLL066C or PRP22 or ROK1 or STH1 or SPB4 or VMA1 or SPF1 or SKI2 or YRF1-5 or PMA1 or PMA2 or PRP43 or SSB1 or DRS1 or CDC48 or RAD26 or YJL225C or YRF1-4 or YPR204W or CCC2 or DNA2 or ECM32 or RAD54 or YRF1-7 or PMR1 or HCA4 or YBT1 or RRM3 or YPK9 or YLL067C or PIF1 or TIF1 or ENA5 or YRF1-1 or SLH1 or TIF2 or DBP10 or SSB2 or YEL077C or SUV3 or YRF1-8 or YML133C or SGS1 or SUB2 or DBP6 or RRP3 or DBP2 or HCS1 or YRF1-6 or MSS116 or ECM16 | -
GMP transport via proton symport | H+ [extracellular] + GMP [extracellular] <=> GMP [cytoplasm] + H+ [cytoplasm] | several | - | (COX9 and COX3 and COX12 and COX13 and COX2 and COX1 and COX4) or (QCR10 and COX3 and COX2) or (COX3 and COX12 and COX2 and COX6 and COX1) or (COX9 and COX3 and COX12 and COX2 and COX8) or (COX9 and COX3 and COX12 and COX2 and COX7) or (COX5A and COX9 and COX3 and COX12 and COX2) or (DHH1 and COX3) or (SSL2 and RAD3 and COX3 and COX7) or (MCM6 and COX7 and MCM2) or (MCM7 and COX7 and MCM2) or (DHR2 and FAL1) or (RVB1 and RVB2 and SWR1) or (INO80 and RVB1) or (COX7 and MCM3 and MCM2) or (SSL2 and QCR10 and RAD3) or (DBP5 and RAD3) or (BRR2 and PRP28) or (COX6 and COX9 and COX12) or (COX1 and ATP2) or (LHS1 and KAR2) or (COX7 and MCM5) or (COX6 and AFG2 and COX12) or (MCM4 and COX7) or YND1 or YCF1 or DED1 or DBP3 or PCA1 or ENA1 or CHL1 or FUN30 or DBP8 or YRF1-3 or DBP1 or HAS1 or YLR419W or AQY3 or STE6 or YIL177C or YRF1-2 or YLL066C or PRP22 or ROK1 or STH1 or SPB4 or VMA1 or SPF1 or SKI2 or YRF1-5 or PMA1 or PMA2 or PRP43 or SSB1 or DRS1 or CDC48 or RAD26 or YJL225C or YRF1-4 or YPR204W or CCC2 or DNA2 or ECM32 or RAD54 or YRF1-7 or PMR1 or HCA4 or YBT1 or RRM3 or YPK9 or YLL067C or PIF1 or TIF1 or ENA5 or YRF1-1 or SLH1 or TIF2 or DBP10 or SSB2 or YEL077C or SUV3 or YRF1-8 or YML133C or SGS1 or SUB2 or DBP6 or RRP3 or DBP2 or HCS1 or YRF1-6 or MSS116 or ECM16 | -
myo-inositol phosphate transport via diffusion (extracellular to periplasm) | myo-inositol hexakisphosphate [extracellular] <=> myo-inositol hexakisphosphate [cytoplasm] | several | - | (COX9 and COX3 and COX12 and COX13 and COX2 and COX1 and COX4) or (QCR10 and COX3 and COX2) or (COX3 and COX12 and COX2 and COX6 and COX1) or (COX9 and COX3 and COX12 and COX2 and COX8) or (COX9 and COX3 and COX12 and COX2 and COX7) or (COX5A and COX9 and COX3 and COX12 and COX2) or (DHH1 and COX3) or (SSL2 and RAD3 and COX3 and COX7) or (MCM6 and COX7 and MCM2) or (MCM7 and COX7 and MCM2) or (DHR2 and FAL1) or (RVB1 and RVB2 and SWR1) or (INO80 and RVB1) or (COX7 and MCM3 and MCM2) or (SSL2 and QCR10 and RAD3) or (DBP5 and RAD3) or (BRR2 and PRP28) or (COX6 and COX9 and COX12) or (COX1 and ATP2) or (LHS1 and KAR2) or (COX7 and MCM5) or (COX6 and AFG2 and COX12) or (MCM4 and COX7) or YND1 or YCF1 or DED1 or DBP3 or PCA1 or ENA1 or CHL1 or FUN30 or DBP8 or YRF1-3 or DBP1 or HAS1 or YLR419W or AQY3 or STE6 or YIL177C or YRF1-2 or YLL066C or PRP22 or ROK1 or STH1 or SPB4 or VMA1 or SPF1 or SKI2 or YRF1-5 or PMA1 or PMA2 or PRP43 or SSB1 or DRS1 or CDC48 or RAD26 or YJL225C or YRF1-4 or YPR204W or CCC2 or DNA2 or ECM32 or RAD54 or YRF1-7 or PMR1 or HCA4 or YBT1 or RRM3 or YPK9 or YLL067C or PIF1 or TIF1 or ENA5 or YRF1-1 or SLH1 or TIF2 or DBP10 or SSB2 or YEL077C or SUV3 or YRF1-8 or YML133C or SGS1 or SUB2 or DBP6 or RRP3 or DBP2 or HCS1 or YRF1-6 or MSS116 or ECM16 | -
D-glucose 6-phosphate transport | D-glucose 6-phosphate [extracellular] <=> D-glucose 6-phosphate [cytoplasm] | several | - | (COX9 and COX3 and COX12 and COX13 and COX2 and COX1 and COX4) or (QCR10 and COX3 and COX2) or (COX3 and COX12 and COX2 and COX6 and COX1) or (COX9 and COX3 and COX12 and COX2 and COX8) or (COX9 and COX3 and COX12 and COX2 and COX7) or (COX5A and COX9 and COX3 and COX12 and COX2) or (DHH1 and COX3) or (SSL2 and RAD3 and COX3 and COX7) or (MCM6 and COX7 and MCM2) or (MCM7 and COX7 and MCM2) or (DHR2 and FAL1) or (RVB1 and RVB2 and SWR1) or (INO80 and RVB1) or (COX7 and MCM3 and MCM2) or (SSL2 and QCR10 and RAD3) or (DBP5 and RAD3) or (BRR2 and PRP28) or (COX6 and COX9 and COX12) or (COX1 and ATP2) or (LHS1 and KAR2) or (COX7 and MCM5) or (COX6 and AFG2 and COX12) or (MCM4 and COX7) or YND1 or YCF1 or DED1 or DBP3 or PCA1 or ENA1 or CHL1 or FUN30 or DBP8 or YRF1-3 or DBP1 or HAS1 or YLR419W or AQY3 or STE6 or YIL177C or YRF1-2 or YLL066C or PRP22 or ROK1 or STH1 or SPB4 or VMA1 or SPF1 or SKI2 or YRF1-5 or PMA1 or PMA2 or PRP43 or SSB1 or DRS1 or CDC48 or RAD26 or YJL225C or YRF1-4 or YPR204W or CCC2 or DNA2 or ECM32 or RAD54 or YRF1-7 or PMR1 or HCA4 or YBT1 or RRM3 or YPK9 or YLL067C or PIF1 or TIF1 or ENA5 or YRF1-1 or SLH1 or TIF2 or DBP10 or SSB2 or YEL077C or SUV3 or YRF1-8 or YML133C or SGS1 or SUB2 or DBP6 or RRP3 or DBP2 or HCS1 or YRF1-6 or MSS116 or ECM16 | -
UMP transport | UMP [extracellular] <=> UMP [cytoplasm] | several | - | (COX9 and COX3 and COX12 and COX13 and COX2 and COX1 and COX4) or (QCR10 and COX3 and COX2) or (COX3 and COX12 and COX2 and COX6 and COX1) or (COX9 and COX3 and COX12 and COX2 and COX8) or (COX9 and COX3 and COX12 and COX2 and COX7) or (COX5A and COX9 and COX3 and COX12 and COX2) or (DHH1 and COX3) or (SSL2 and RAD3 and COX3 and COX7) or (MCM6 and COX7 and MCM2) or (MCM7 and COX7 and MCM2) or (DHR2 and FAL1) or (RVB1 and RVB2 and SWR1) or (INO80 and RVB1) or (COX7 and MCM3 and MCM2) or (SSL2 and QCR10 and RAD3) or (DBP5 and RAD3) or (BRR2 and PRP28) or (COX6 and COX9 and COX12) or (COX1 and ATP2) or (LHS1 and KAR2) or (COX7 and MCM5) or (COX6 and AFG2 and COX12) or (MCM4 and COX7) or YND1 or YCF1 or DED1 or DBP3 or PCA1 or ENA1 or CHL1 or FUN30 or DBP8 or YRF1-3 or DBP1 or HAS1 or YLR419W or AQY3 or STE6 or YIL177C or YRF1-2 or YLL066C or PRP22 or ROK1 or STH1 or SPB4 or VMA1 or SPF1 or SKI2 or YRF1-5 or PMA1 or PMA2 or PRP43 or SSB1 or DRS1 or CDC48 or RAD26 or YJL225C or YRF1-4 or YPR204W or CCC2 or DNA2 or ECM32 or RAD54 or YRF1-7 or PMR1 or HCA4 or YBT1 or RRM3 or YPK9 or YLL067C or PIF1 or TIF1 or ENA5 or YRF1-1 or SLH1 or TIF2 or DBP10 or SSB2 or YEL077C or SUV3 or YRF1-8 or YML133C or SGS1 or SUB2 or DBP6 or RRP3 or DBP2 or HCS1 or YRF1-6 or MSS116 or ECM16 | -
Phosphoenolpyruvate transport in via proton symport | H+ [extracellular] + phosphoenolpyruvate [extracellular] <=> H+ [cytoplasm] + phosphoenolpyruvate [cytoplasm] | several | - | (COX9 and COX3 and COX12 and COX13 and COX2 and COX1 and COX4) or (QCR10 and COX3 and COX2) or (COX3 and COX12 and COX2 and COX6 and COX1) or (COX9 and COX3 and COX12 and COX2 and COX8) or (COX9 and COX3 and COX12 and COX2 and COX7) or (COX5A and COX9 and COX3 and COX12 and COX2) or (DHH1 and COX3) or (SSL2 and RAD3 and COX3 and COX7) or (MCM6 and COX7 and MCM2) or (MCM7 and COX7 and MCM2) or (DHR2 and FAL1) or (RVB1 and RVB2 and SWR1) or (INO80 and RVB1) or (COX7 and MCM3 and MCM2) or (SSL2 and QCR10 and RAD3) or (DBP5 and RAD3) or (BRR2 and PRP28) or (COX6 and COX9 and COX12) or (COX1 and ATP2) or (LHS1 and KAR2) or (COX7 and MCM5) or (COX6 and AFG2 and COX12) or (MCM4 and COX7) or YND1 or YCF1 or DED1 or DBP3 or PCA1 or ENA1 or CHL1 or FUN30 or DBP8 or YRF1-3 or DBP1 or HAS1 or YLR419W or AQY3 or STE6 or YIL177C or YRF1-2 or YLL066C or PRP22 or ROK1 or STH1 or SPB4 or VMA1 or SPF1 or SKI2 or YRF1-5 or PMA1 or PMA2 or PRP43 or SSB1 or DRS1 or CDC48 or RAD26 or YJL225C or YRF1-4 or YPR204W or CCC2 or DNA2 or ECM32 or RAD54 or YRF1-7 or PMR1 or HCA4 or YBT1 or RRM3 or YPK9 or YLL067C or PIF1 or TIF1 or ENA5 or YRF1-1 or SLH1 or TIF2 or DBP10 or SSB2 or YEL077C or SUV3 or YRF1-8 or YML133C or SGS1 or SUB2 or DBP6 or RRP3 or DBP2 or HCS1 or YRF1-6 or MSS116 or ECM16 | -
Mannose 6-phosphate transport via diffusion (extracellular to periplasm) | D-mannose 6-phosphate [extracellular] <=> D-mannose 6-phosphate [cytoplasm] | several | - | (COX9 and COX3 and COX12 and COX13 and COX2 and COX1 and COX4) or (QCR10 and COX3 and COX2) or (COX3 and COX12 and COX2 and COX6 and COX1) or (COX9 and COX3 and COX12 and COX2 and COX8) or (COX9 and COX3 and COX12 and COX2 and COX7) or (COX5A and COX9 and COX3 and COX12 and COX2) or (DHH1 and COX3) or (SSL2 and RAD3 and COX3 and COX7) or (MCM6 and COX7 and MCM2) or (MCM7 and COX7 and MCM2) or (DHR2 and FAL1) or (RVB1 and RVB2 and SWR1) or (INO80 and RVB1) or (COX7 and MCM3 and MCM2) or (SSL2 and QCR10 and RAD3) or (DBP5 and RAD3) or (BRR2 and PRP28) or (COX6 and COX9 and COX12) or (COX1 and ATP2) or (LHS1 and KAR2) or (COX7 and MCM5) or (COX6 and AFG2 and COX12) or (MCM4 and COX7) or YND1 or YCF1 or DED1 or DBP3 or PCA1 or ENA1 or CHL1 or FUN30 or DBP8 or YRF1-3 or DBP1 or HAS1 or YLR419W or AQY3 or STE6 or YIL177C or YRF1-2 or YLL066C or PRP22 or ROK1 or STH1 or SPB4 or VMA1 or SPF1 or SKI2 or YRF1-5 or PMA1 or PMA2 or PRP43 or SSB1 or DRS1 or CDC48 or RAD26 or YJL225C or YRF1-4 or YPR204W or CCC2 or DNA2 or ECM32 or RAD54 or YRF1-7 or PMR1 or HCA4 or YBT1 or RRM3 or YPK9 or YLL067C or PIF1 or TIF1 or ENA5 or YRF1-1 or SLH1 or TIF2 or DBP10 or SSB2 or YEL077C or SUV3 or YRF1-8 or YML133C or SGS1 or SUB2 or DBP6 or RRP3 or DBP2 or HCS1 or YRF1-6 or MSS116 or ECM16 | -
O-Phosphoryl-Ethanolamine transport in via proton symport | H+ [extracellular] + O-phosphoethanolamine [extracellular] <=> H+ [cytoplasm] + O-phosphoethanolamine [cytoplasm] | several | - | (COX9 and COX3 and COX12 and COX13 and COX2 and COX1 and COX4) or (QCR10 and COX3 and COX2) or (COX3 and COX12 and COX2 and COX6 and COX1) or (COX9 and COX3 and COX12 and COX2 and COX8) or (COX9 and COX3 and COX12 and COX2 and COX7) or (COX5A and COX9 and COX3 and COX12 and COX2) or (DHH1 and COX3) or (SSL2 and RAD3 and COX3 and COX7) or (MCM6 and COX7 and MCM2) or (MCM7 and COX7 and MCM2) or (DHR2 and FAL1) or (RVB1 and RVB2 and SWR1) or (INO80 and RVB1) or (COX7 and MCM3 and MCM2) or (SSL2 and QCR10 and RAD3) or (DBP5 and RAD3) or (BRR2 and PRP28) or (COX6 and COX9 and COX12) or (COX1 and ATP2) or (LHS1 and KAR2) or (COX7 and MCM5) or (COX6 and AFG2 and COX12) or (MCM4 and COX7) or YND1 or YCF1 or DED1 or DBP3 or PCA1 or ENA1 or CHL1 or FUN30 or DBP8 or YRF1-3 or DBP1 or HAS1 or YLR419W or AQY3 or STE6 or YIL177C or YRF1-2 or YLL066C or PRP22 or ROK1 or STH1 or SPB4 or VMA1 or SPF1 or SKI2 or YRF1-5 or PMA1 or PMA2 or PRP43 or SSB1 or DRS1 or CDC48 or RAD26 or YJL225C or YRF1-4 or YPR204W or CCC2 or DNA2 or ECM32 or RAD54 or YRF1-7 or PMR1 or HCA4 or YBT1 or RRM3 or YPK9 or YLL067C or PIF1 or TIF1 or ENA5 or YRF1-1 or SLH1 or TIF2 or DBP10 or SSB2 or YEL077C or SUV3 or YRF1-8 or YML133C or SGS1 or SUB2 or DBP6 or RRP3 or DBP2 or HCS1 or YRF1-6 or MSS116 or ECM16 | -
6-Phospho-D-gluconate transport in/out via proton symport | H+ [extracellular] + 6-phospho-D-gluconate [extracellular] <=> 6-phospho-D-gluconate [cytoplasm] + H+ [cytoplasm] | several | - | (COX9 and COX3 and COX12 and COX13 and COX2 and COX1 and COX4) or (QCR10 and COX3 and COX2) or (COX3 and COX12 and COX2 and COX6 and COX1) or (COX9 and COX3 and COX12 and COX2 and COX8) or (COX9 and COX3 and COX12 and COX2 and COX7) or (COX5A and COX9 and COX3 and COX12 and COX2) or (DHH1 and COX3) or (SSL2 and RAD3 and COX3 and COX7) or (MCM6 and COX7 and MCM2) or (MCM7 and COX7 and MCM2) or (DHR2 and FAL1) or (RVB1 and RVB2 and SWR1) or (INO80 and RVB1) or (COX7 and MCM3 and MCM2) or (SSL2 and QCR10 and RAD3) or (DBP5 and RAD3) or (BRR2 and PRP28) or (COX6 and COX9 and COX12) or (COX1 and ATP2) or (LHS1 and KAR2) or (COX7 and MCM5) or (COX6 and AFG2 and COX12) or (MCM4 and COX7) or YND1 or YCF1 or DED1 or DBP3 or PCA1 or ENA1 or CHL1 or FUN30 or DBP8 or YRF1-3 or DBP1 or HAS1 or YLR419W or AQY3 or STE6 or YIL177C or YRF1-2 or YLL066C or PRP22 or ROK1 or STH1 or SPB4 or VMA1 or SPF1 or SKI2 or YRF1-5 or PMA1 or PMA2 or PRP43 or SSB1 or DRS1 or CDC48 or RAD26 or YJL225C or YRF1-4 or YPR204W or CCC2 or DNA2 or ECM32 or RAD54 or YRF1-7 or PMR1 or HCA4 or YBT1 or RRM3 or YPK9 or YLL067C or PIF1 or TIF1 or ENA5 or YRF1-1 or SLH1 or TIF2 or DBP10 or SSB2 or YEL077C or SUV3 or YRF1-8 or YML133C or SGS1 or SUB2 or DBP6 or RRP3 or DBP2 or HCS1 or YRF1-6 or MSS116 or ECM16 | -

Subsystem: Transport [c, e]